Thiamine Metabolism in Saccharomyces cerevisiae S288C
Subsystem of iMM904TKs (JBEI/jqmm), a genome-scale metabolic model of Saccharomyces cerevisiae S288C. It holds 14 reactions and 6 genes.

1. 4-amino-5-hydroxymethyl-2-methylpyrimidine synthetase
   5-amino-1-(5-phospho-D-ribosyl)imidazole + 2 H+ => 4-Amino-5-hydroxymethyl-2-methylpyrimidine + Glycolaldehyde + Phosphate  (cytoplasm)

2. hydroxymethylpyrimidine kinase (ATP), EC 2.7.1.49
   4-Amino-5-hydroxymethyl-2-methylpyrimidine + ATP => 4-Amino-2-methyl-5-phosphomethylpyrimidine + ADP + H+  (cytoplasm)
   Genes: THI20 or THI21 or THI22

3. phosphomethylpyrimidine kinase, EC 2.7.4.7
   4-Amino-2-methyl-5-phosphomethylpyrimidine + ATP => 2-Methyl-4-amino-5-hydroxymethylpyrimidine diphosphate + ADP  (cytoplasm)
   Genes: THI20 or THI21

4. thiamine-phosphate diphosphorylase, EC 2.5.1.3
   2-Methyl-4-amino-5-hydroxymethylpyrimidine diphosphate + 4-Methyl-5-(2-phosphoethyl)-thiazole + H+ => Diphosphate + Thiamin monophosphate  (cytoplasm)
   Genes: THI6

5. thiamin phosphatase, EC 3.1.3.2
   H2O + Thiamin monophosphate => Phosphate + Thiamin  (cytoplasm)

6. thiamine diphosphokinase, EC 2.7.6.2
   ATP + Thiamin => AMP + H+ + Thiamine diphosphate  (cytoplasm)
   Genes: THI80

7. thiamine-diphosphate kinase, EC 2.7.4.15, 2.7.6.2
   ATP + Thiamine diphosphate => ADP + Thiamin triphosphate  (cytoplasm)
   Genes: THI80

8. thiamine-phosphate kinase
   ATP + Thiamin monophosphate <=> ADP + Thiamine diphosphate  (cytoplasm)

9. thiaminase, EC 3.5.99.2
   H2O + Thiamin => 4-Amino-5-hydroxymethyl-2-methylpyrimidine + 4-Methyl-5-(2-hydroxyethyl)-thiazole + H+  (cytoplasm)

10. hydroxyethylthiazole kinase, EC 2.7.1.50
   4-Methyl-5-(2-hydroxyethyl)-thiazole + ATP => 4-Methyl-5-(2-phosphoethyl)-thiazole + ADP + H+  (cytoplasm)
   Genes: THI6

11. thiamin diphosphatase, extracellular, EC 3.1.3.2
   2 H2O + Thiamine diphosphate => H+ + 2 Phosphate + Thiamin  (extracellular)
   Genes: PHO3

12. thiamin phosphatase, extracellular, EC 3.1.3.2
   H2O + Thiamin monophosphate => Phosphate + Thiamin  (extracellular)
   Genes: PHO3

13. thiazole phosphate synthesis (xylulose 5-phosphate), yeast-specific
   O-Acetyl-L-homoserine + L-Cysteine + Glycine + H+ + D-Xylulose 5-phosphate => 4-Aminobutanoate + 4-Methyl-5-(2-phosphoethyl)-thiazole + Acetate + CO2 + 3 H2O + Ammonium + Pyruvate  (cytoplasm)

14. thiazole phosphate synthesis (ribose 5-phosphate), yeast-specifc
   O-Acetyl-L-homoserine + L-Cysteine + Glycine + H+ + alpha-D-Ribose 5-phosphate => 4-Aminobutanoate + 4-Methyl-5-(2-phosphoethyl)-thiazole + Acetate + CO2 + 3 H2O + Ammonium + Pyruvate  (cytoplasm)